A KEGG organism pathway
Organism: Paracoccus contaminans (Prokaryotes > Bacteria > Alphaproteobacteria > Paracoccus)
The steps and any description are KEGG's general ones. This genome's genes are matched to them by orthology.

## Reaction sequence 1 (genes listed for only part of it)
Step 1: Sulfate => Adenylyl sulfate. ATP + Sulfate <=> Diphosphate + Adenylyl sulfate (R00529, EC 2.7.7.4). Catalysed by sulfate adenylyltransferase: B0A89_09985.
Step 2: Adenylyl sulfate => 3'-Phosphoadenylyl sulfate. Reaction R00509. No gene is listed for this step.
Step 3: 3'-Phosphoadenylyl sulfate => Sulfite. Thioredoxin + 3'-Phosphoadenylyl sulfate <=> Thioredoxin disulfide + Sulfite + Adenosine 3',5'-bisphosphate (R02021, EC 1.8.4.8). Catalysed by phosphoadenosine phosphosulfate reductase: B0A89_03845.
Step 4: Sulfite => Hydrogen sulfide. Hydrogen sulfide + 3 NADP+ + 3 H2O <=> Sulfite + 3 NADPH + 3 H+ (R00858, EC 1.8.1.2). Catalysed by sulfite reductase (NADPH) flavoprotein alpha-component: B0A89_08905; sulfite reductase (NADPH) hemoprotein beta-component: B0A89_03850.

## Further reactions
  Thiosulfate => Sulfate. Thiosulfate + 5 H2O + 8 Ferricytochrome c <=> 2 Sulfate + 8 Ferrocytochrome c + 10 H+ (R10151). Catalysed by sulfur-oxidizing protein SoxY: B0A89_07890.
  Hydrogen sulfide => L-Cysteine. O-Acetyl-L-serine + Hydrogen sulfide <=> L-Cysteine + Acetate (R00897, EC 2.5.1.47). Catalysed by cysteine synthase: B0A89_00320.

The pathway described above: Sulfur cycle - Paracoccus contaminans
KEGG pathway pcon01320
Class: Pathway map

## Modules complete in this genome
  Cysteine biosynthesis, serine => cysteine (M00021)
